Cardiolipin Biosynthesis CL(10:0/12:0/i-15:0/23:0) (PW178540)

Organism: Homo sapiens
Category: Metabolic

Description:
Cardiolipin (CL) is an important component of the inner mitochondrial membrane where it constitutes about 20% of the total lipid composition. It is essential for the optimal function of numerous enzymes that are involved in mitochondrial energy metabolism (Wikipedia). Cardiolipin biosynthesis occurs mainly in the mitochondria, but there also exists an alternative synthesis route for CDP-diacylglycerol that takes place in the endoplasmic reticulum. This second route may supplement this pathway. All membrane-localized enzymes are coloured dark green in the image. First, dihydroxyacetone phosphate (or glycerone phosphate) from glycolysis is used by the cytosolic enzyme glycerol-3-phosphate dehydrogenase [NAD(+)] to synthesize sn-glycerol 3-phosphate. Second, the mitochondrial outer membrane enzyme glycerol-3-phosphate acyltransferase esterifies an acyl-group to the sn-1 position of sn-glycerol 3-phosphate to form 1-acyl-sn-glycerol 3-phosphate (lysophosphatidic acid or LPA). Third, the enzyme 1-acyl-sn-glycerol-3-phosphate acyltransferase converts LPA into phosphatidic acid (PA or 1,2-diacyl-sn-glycerol 3-phosphate) by esterifying an acyl-group to the sn-2 position of the glycerol backbone. PA is then transferred to the inner mitochondrial membrane to continue cardiolipin synthesis. Fourth, magnesium-dependent phosphatidate cytidylyltransferase catalyzes the conversion of PA into CDP-diacylglycerol. Fifth, CDP-diacylglycerol--glycerol-3-phosphate 3-phosphatidyltransferase synthesizes phosphatidylglycerophosphate (PGP). Sixth, phosphatidylglycerophosphatase and protein-tyrosine phosphatase dephosphorylates PGP to form phosphatidylglycerol (PG). Last, cardiolipin synthase catalyzes the synthesis of cardiolipin by transferring a phosphatidyl group from a second CDP-diacylglycerol to PG. It requires a divalent metal cation cofactor.

Proteins:
Glycerol-3-phosphate dehydrogenase [NAD(+)], cytoplasmic (GPD1, P21695); 1-Acyl-sn-glycerol-3-phosphate acyltransferase epsilon (AGPAT5, Q9NUQ2); Phosphatidate cytidylyltransferase 2 (CDS2, O95674); CDP-diacylglycerol--glycerol-3-phosphate 3-phosphatidyltransferase, mitochondrial (PGS1, Q32NB8); Phosphatidylglycerophosphatase and protein-tyrosine phosphatase 1 (PTPMT1, Q8WUK0); Cardiolipin synthase (CRLS1, Q9UJA2); Glycerol-3-phosphate acyltransferase

Genes in the diagram:
GPAM

Metabolites:
CDP-DG(10:0/12:0); Coenzyme A; Cytidine monophosphate; Cytidine triphosphate; Decanoyl-CoA; Dihydroxyacetone phosphate; Glycerol 3-phosphate; Hydrogen Ion; Lauroyl-CoA; LysoPA(10:0/0:0); NAD; NADH; PA(10:0/12:0); PG(16:0/16:0); PGP(10:0/12:0); Phosphate; Pyrophosphate; Water

Reactions among these elements:
1. Dihydroxyacetone phosphate + NADH => Glycerol 3-phosphate + NAD; catalysed by Glycerol-3-phosphate dehydrogenase [NAD(+)], cytoplasmic (GPD1)
2. Decanoyl-CoA + Glycerol 3-phosphate => Coenzyme A + LysoPA(10:0/0:0); catalysed by Glycerol-3-phosphate acyltransferase (GPAM), glycerol-3-phosphate acyltransferase
3. LysoPA(10:0/0:0) + Lauroyl-CoA => Coenzyme A + PA(10:0/12:0); catalysed by 1-Acyl-sn-glycerol-3-phosphate acyltransferase epsilon

References:
PMID 16678169, PMID 21173190, PMID 22409430, PMID 18238778